Organism: Bos taurus
Category: Metabolic

Reactions and transport:
1. NADH + Dihydroxyacetone phosphate + Hydrogen Ion => NAD + Glycerol 3-phosphate; catalysed by Glycerol-3-phosphate dehydrogenase [NAD(+)], cytoplasmic (GPD1)
2. gamma-Linolenoyl-CoA + Glycerol 3-phosphate => Coenzyme A + LPA(18:3(6Z,9Z,12Z)/0:0); catalysed by Dihydroxyacetone phosphate acyltransferase (GNPAT)
3. Transport: LPA(18:3(6Z,9Z,12Z)/0:0) [Mitochondrial Outer Membrane] => LPA(18:3(6Z,9Z,12Z)/0:0) [Endoplasmic Reticulum Membrane]
4. Clupanodonoyl-CoA + LPA(18:3(6Z,9Z,12Z)/0:0) => Coenzyme A + PA(18:3(6Z,9Z,12Z)/22:5(7Z,10Z,13Z,16Z,19Z)); catalysed by 1-acyl-sn-glycerol-3-phosphate acyltransferase alpha (AGPAT1)
5. Water + PA(18:3(6Z,9Z,12Z)/22:5(7Z,10Z,13Z,16Z,19Z)) => DG(18:3(6Z,9Z,12Z)/22:5(7Z,10Z,13Z,16Z,19Z)/0:0) + Phosphate; catalysed by Lipin 1 (LPIN1)
6. Tetracosanoyl-CoA + DG(18:3(6Z,9Z,12Z)/22:5(7Z,10Z,13Z,16Z,19Z)/0:0) => Coenzyme A + TG(18:3(6Z,9Z,12Z)/22:5(7Z,10Z,13Z,16Z,19Z)/24:0); catalysed by Diacylglycerol O-acyltransferase 1 (DGAT1)

Linked pathways:
Glycolysis via Dihydroxyacetone phosphate

Proteins:
Glycerol-3-phosphate dehydrogenase [NAD(+)], cytoplasmic (GPD1, Q5EA88); Dihydroxyacetone phosphate acyltransferase (GNPAT, A4IF87); Lipin 1 (LPIN1, E1BPE8); Diacylglycerol O-acyltransferase 1 (DGAT1, Q8MK44); 1-acyl-sn-glycerol-3-phosphate acyltransferase alpha (AGPAT1, Q95JH2)

Metabolites:
Clupanodonoyl-CoA; Coenzyme A; DG(18:3(6Z,9Z,12Z)/22:5(7Z,10Z,13Z,16Z,19Z)/0:0); Dihydroxyacetone phosphate; Glycerol 3-phosphate; Hydrogen Ion; LPA(18:3(6Z,9Z,12Z)/0:0); NAD; NADH; PA(18:3(6Z,9Z,12Z)/22:5(7Z,10Z,13Z,16Z,19Z)); Phosphate; TG(18:3(6Z,9Z,12Z)/22:5(7Z,10Z,13Z,16Z,19Z)/24:0); Tetracosanoyl-CoA; Water; gamma-Linolenoyl-CoA

Summary:
A triglyceride (TG, triacylglycerol, TAG, or triacylglyceride) is an ester derived from glycerol and three fatty acids. Triglycerides are the main constituents of body fat in humans and other animals, as well as vegetable fat. They are also present in the blood to enable the bidirectional transference of adipose fat and blood glucose from the liver, and are a major component of human skin oils (Wikipedia). De novo biosynthesis of triglycerides is also known as the phosphatidic acid pathway, and it is mainly associated with the liver and adipose tissue. All membrane-localized enzymes are coloured dark green in the image. First, dihydroxyacetone phosphate (or glycerone phosphate) from glycolysis is used by the cytosolic enzyme glycerol-3-phosphate dehydrogenase [NAD(+)] to synthesize sn-glycerol 3-phosphate. Second, the mitochondrial outer membrane enzyme glycerol-3-phosphate acyltransferase esterifies an acyl-group to the sn-1 position of sn-glycerol 3-phosphate to form 1-acyl-sn-glycerol 3-phosphate (lysophosphatidic acid or LPA). The next three steps are localized to the endoplasmic reticulum membrane. The enzyme 1-acyl-sn-glycerol-3-phosphate acyltransferase converts LPA into phosphatidic acid (1,2-diacyl-sn-glycerol 3-phosphate) by esterifying an acyl-group to the sn-2 position of the glycerol backbone. Next, magnesium-dependent phosphatidate phosphatase catalyzes the conversion of phosphatidic acid into diacylglycerol. Last, the enzyme diacylglycerol O-acyltransferase synthesizes triacylglycerol from diacylglycerol and a fatty acyl-CoA.

References:
PMID 8944226

Pathway: De Novo Triacylglycerol Biosynthesis TG(18:3(6Z,9Z,12Z)/22:5(7Z,10Z,13Z,16Z,19Z)/24:0) (SMP0075813, PW076829)